Glutamate metabolism in Streptococcus pyogenes MGAS8232
Subsystem of AGORA2 Streptococcus pyogenes MGAS8232, a genome-scale metabolic model of Streptococcus pyogenes MGAS8232, version 2.01. It holds 4 reactions and 2 genes.

1. glutamate racemase (GLUR), EC 5.1.1.3
   D-Glutamate <-> L-glutamate  (cytosol)
   Genes: SPYM18_RS01875
   MetaNetX MNXR31606

2. Glutamine Synthetase (GLNS), EC 6.3.1.2
   ATP + L-glutamate + Ammonium -> ADP + L-glutamine + H+ + phosphate  (cytosol)
   Genes: SPYM18_RS08375
   Rhea 16172; KEGG R00253; MetaNetX MNXR100024

3. glutamate dehydrogenase (NADP) (GLUDy), EC 1.4.1.4
   L-glutamate + H2O + NADP+ <-> 2-Oxoglutarate + H+ + NADPH + Ammonium  (cytosol)
   MetaNetX MNXR82980

4. 1-pyrroline-5-carboxylate dehydrogenase (P5CD), EC 1.5.1.12
   1-Pyrroline-5-carboxylate + 2 H2O + NAD+ -> L-glutamate + H+ + NADH  (cytosol)
   MetaNetX MNXR69619